Clostridium difficile 630 (csbl/Jenior_CdifficileGENRE_2021), a genome-scale metabolic model of Clostridioides difficile 630: subsystems with one or two reactions
The model file names no subsystems; reactions are grouped by the subsystem or pathway that their identifiers have in BiGG, VMH, KEGG or MetaCyc, so a group may be only a fragment of its pathway.

(aminomethyl)phosphonate degradation
- H2O + PPi → 2 Phosphate + H+ in the cytosol. diphosphate phosphohydrolase (EC 3.6.1.1), encoded by 272563.8.peg.353.

Taurine and hypotaurine metabolism
- ADP + Acetylphosphate → ATP + Acetate in the cytosol. ATP:acetate phosphotransferase (EC 2.7.2.1, 2.7.2.15), encoded by 272563.8.peg.1233.

Glycine, serine and threonine metabolism
- L-Threonine ⇌ Glycine + Acetaldehyde in the cytosol. L-threonine acetaldehyde-lyase (glycine-forming) (EC 4.1.2.5), encoded by 272563.8.peg.2716.
- H2O + Glycine + 5-10-Methylenetetrahydrofolate ⇌ L-Serine + Tetrahydrofolate in the cytosol. 5,10-Methylenetetrahydrofolate:glycine hydroxymethyltransferase (EC 2.1.2.1), encoded by 272563.8.peg.2853 or 272563.8.peg.2962.

Phenylalanine metabolism
- NAD + CoA + Acetaldehyde ⇌ NADH + Acetyl-CoA + H+ in the cytosol. acetaldehyde:NAD+ oxidoreductase (CoA-acetylating) (EC 1.2.1.10), encoded by 272563.8.peg.2013 or 272563.8.peg.3111 or 272563.8.peg.354.
- NADH + Acetate + 2 H+ + 4-Hydroxybenzoate ⇌ 2 H2O + NAD + 4-Coumarate in the cytosol. Hydroxybenzoate synthase, no gene assigned.

Glycerophospholipid metabolism
- H2O + CDPglycerol ⇌ CMP + 2 H+ + Glycerol-3-phosphate in the cytosol. CDPglycerol phosphoglycerohydrolase (EC 3.6.1.16), no gene assigned.
- NADP + Glycerol-3-phosphate ⇌ NADPH + H+ + Glycerone-phosphate in the cytosol. sn-Glycerol-3-phosphate:NADP+ 2-oxidoreductase (EC 1.1.1.94), encoded by 272563.8.peg.2754 or 272563.8.peg.2754.

Riboflavin metabolism
- ATP + Riboflavin → ADP + FMN + H+ in the cytosol. ATP:riboflavin 5'-phosphotransferase (EC 2.7.1.26), encoded by 272563.8.peg.1382 and 272563.8.peg.1382.
- ATP + FMN → PPi + FAD in the cytosol. ATP:FMN adenylyltransferase (EC 2.7.7.2), encoded by 272563.8.peg.1382 and 272563.8.peg.1382.

Pentose phosphate pathway
- 2-Keto-3-deoxy-6-phosphogluconate ⇌ Pyruvate + Glyceraldehyde3-phosphate in the cytosol. 2-dehydro-3-deoxy-D-gluconate-6-phosphate D-glyceraldehyde-3-phosphate-lyase (EC 4.1.2.-, 4.1.2.14), encoded by 272563.8.peg.3799 and 272563.8.peg.3799.

Methane metabolism
- D-fructose-1,6-bisphosphate ⇌ Glycerone-phosphate + Glyceraldehyde3-phosphate in the cytosol. D-fructose-1,6-bisphosphate D-glyceraldehyde-3-phosphate-lyase (glycerone-phosphate-forming) (EC 4.1.2.13), encoded by 272563.8.peg.423.

Nitrogen metabolism
- H2O + NAD + NH3 ⇌ NADH + 2 H+ + Hydroxylamine in the cytosol. ammonia:NAD+ oxidoreductase (EC 1.7.1.10, 1.7.99.1), encoded by 272563.8.peg.2282.

Starch and sucrose metabolism
- H2O + Trehalose 6-phosphate ⇌ D-Glucose + D-glucose-6-phosphate in the cytosol. alpha,alpha-Trehalose-6-phosphate phosphoglucohydrolase (EC 3.2.1.122, 3.2.1.93), encoded by 272563.8.peg.3235.
- UDP-glucose + D-Fructose ⇌ UDP + Sucrose in the cytosol. UDPglucose:D-fructose 2-alpha-D-glucosyltransferase (EC 2.4.1.13), no gene assigned.

Fructose and mannose metabolism
- D-fructose-1-phosphate ⇌ Glycerone-phosphate + D-Glyceraldehyde in the cytosol. D-Fructose 1-phosphate D-glyceraldehyde-3-phosphate-lyase (EC 4.1.2.13), encoded by 272563.8.peg.423.

D-Alanine metabolism
- L-Alanine ⇌ D-Alanine in the cytosol. alanine racemase (EC 5.1.1.1), no gene assigned.

Thiamine metabolism
- Pyruvate + H+ + Glyceraldehyde3-phosphate → CO2 + 1-deoxy-D-xylulose5-phosphate in the cytosol. 1-Deoxy-D-xylulose-5-phosphate pyruvate-lyase (carboxylating) (EC 2.2.1.7), encoded by 272563.8.peg.1266.

Glycerolipid metabolism
- NAD + Glycerol ⇌ NADH + H+ + D-Glyceraldehyde in the cytosol. Glycerol:NAD+ oxidoreductase (EC 1.1.1.-, 1.1.1.1, 1.1.1.21), encoded by 272563.8.peg.3111 or 272563.8.peg.3150 or 272563.8.peg.3249 or 272563.8.peg.354.

D-Glutamine and D-glutamate metabolism
- ATP + L-Alanine + UDP-MurNAc → ADP + Phosphate + H+ + UDP-N-acetylmuramoyl-L-alanine in the cytosol. UDP-N-acetylmuramate:L-alanine ligase (ADP-forming) (EC 6.3.2.8), no gene assigned.
- ATP + D-Glutamate + UDP-N-acetylmuramoyl-L-alanine → ADP + Phosphate + H+ + UDP-N-acetylmuramoyl-L-alanyl-D-glutamate in the cytosol. UDP-N-acetylmuramoyl-L-alanine:D-glutamate ligase(ADP-forming) (EC 6.3.2.9), encoded by 272563.8.peg.2777.

Arginine and proline metabolism
- L-Proline ⇌ D-Proline in the cytosol. proline racemase (EC 5.1.1.4), encoded by 272563.8.peg.3390.

Valine, leucine and isoleucine degradation
- 2-Oxoglutarate + L-Valine ⇌ L-Glutamate + 3-Methyl-2-oxobutanoate in the cytosol. L-valine aminotransferase, encoded by 272563.8.peg.1565.
- 2-Oxoglutarate + L-Isoleucine ⇌ L-Glutamate + 3MOP in the cytosol. L-isoleucine aminotransferase (EC 2.6.1.42), encoded by 272563.8.peg.1565.

L-isoleucine degradation I
- NAD + CoA + 3MOP ⇌ NADH + CO2 + 2-Methylbutyryl-CoA in the cytosol. (S)-3-methyl-2-oxopentanoate:NAD+ 2-oxidoreductase (CoA-methylbutanoylating) (EC 1.2.1.-, 1.2.1.25), no gene assigned.

Tyrosine metabolism
- L-Tyrosine ⇌ NH3 + 4-Coumarate in the cytosol. L-tyrosine ammonia-lyase (trans-p-hydroxycinnamate-forming) (EC 4.3.1.23, 4.3.1.25), no gene assigned.

Lysine biosynthesis
- ATP + meso-2,6-Diaminopimelate + UDP-N-acetylmuramoyl-L-alanyl-D-glutamate → ADP + Phosphate + H+ + UDP-N-acetylmuramoyl-L-alanyl-D-gamma-glutamyl-meso-2-6-diaminopimelate in the cytosol. UDP-N-acetylmuramoyl-L-alanyl-D-glutamate:(L)-meso-2,6-diaminoheptanedioate gamma-ligase (ADP-forming) (EC 6.3.2.13), no gene assigned.
- ATP + Ala-Ala + UDP-N-acetylmuramoyl-L-alanyl-D-gamma-glutamyl-meso-2-6-diaminopimelate → ADP + Phosphate + H+ + UDP-N-acetylmuramoyl-L-alanyl-D-glutamyl-6-carboxy-L-lysyl-D-alanyl- D-alanine in the cytosol. UDP-N-acetylmuramoyl-L-alanyl-D-glutamyl-meso-2,6-diaminoheptanedioate:D-alanyl-D-alanine ligase(ADP-forming) (EC 6.3.2.10, 6.3.2.15), no gene assigned.

trehalose biosynthesis I
- UDP-glucose + D-glucose-6-phosphate ⇌ UDP + Trehalose 6-phosphate in the cytosol. UDPglucose:D-glucose-6-phosphate 1-alpha-D-glucosyltransferase (EC 2.4.1.15), no gene assigned.

vancomycin resistance I
- H2O + Ala-Ala ⇌ 2 D-Alanine in the cytosol. D-Ala-D-Ala dipeptidase (EC 3.4.13.22, 3.4.17.14), encoded by 272563.8.peg.1365 or 272563.8.peg.2607 or 272563.8.peg.2736 or 272563.8.peg.2464.

poly(ribitol phosphate) wall teichoic acid biosynthesis I (B. subtilis)
- UDP-N-acetyl-D-mannosamine + Undecaprenyl diphospho N-acetyl-glucosamine ⇌ UDP + N-Acetyl-beta-D-mannosaminyl-1,4-N-acetyl-D- glucosaminyldiphosphoundecaprenol in the cytosol. UDP-N-acetyl-D-mannosamine:N-acetyl-beta-D-glucosaminyldiphosphoundecaprenol beta-1,4-N-acetylmannosaminyltransferase (EC 2.4.1.187), no gene assigned.

enterobacterial common antigen biosynthesis
- UDP-N-acetylglucosamine + Undecaprenylphosphate ⇌ UMP + Undecaprenyl diphospho N-acetyl-glucosamine in the cytosol. UDP-N-acetyl-D-glucosamine:undecaprenyl-phosphate N-acetyl-D-glucosamine phosphotransferase (EC 2.7.8.33), encoded by 272563.8.peg.818.

Porphyrin and chlorophyll metabolism
- 3 O2 + 2 ProtoporphyrinogenIX ⇌ 6 H2O + 2 Protoporphyrin in the cytosol. Protoporphyrinogen-IX:oxygen oxidoreductase (EC 1.3.3.4), no gene assigned.

ATP biosynthesis
- ADP [cytosol] + Phosphate [cytosol] + H+ [periplasm] → H2O [cytosol] + ATP [cytosol]. ATP synthase (four protons for one ATP) (EC 3.6.3.14, 7.1.2.2), encoded by 272563.8.peg.3633 and 272563.8.peg.3632 and 272563.8.peg.3636 and 272563.8.peg.3635 and 272563.8.peg.3634 and (272563.8.peg.3640 or 272563.8.peg.3641).